Fatty acid synthesis in Helicobacter pylori HP260Bi
Subsystem of AGORA2 Helicobacter pylori HP260Bi, a genome-scale metabolic model of Helicobacter pylori HP260Bi, version 2.01. It holds 99 reactions and 6 genes.
Reactions are grouped by the subsystem they have in other AGORA2 strains.

reaction | equation | compartment | EC | gene rule | PMID
2-methylpropionyl-ACPmalonyl-[acyl-carrier-protein] C-acyltransferase (decarboxylating) | 2-methylpropionyl-ACP,isobutyryl-ACP + proton + Malonyl-[acyl-carrier protein] → 4-methyl-3-oxo-pentanoyl-ACP + acyl carrier protein + Carbon dioxide | cytoplasm | 2.3.1.41 | HMPREF1452_RS08860 and HMPREF1452_RS05330 | -
4-methyl-3-oxo-pentanoyl-ACPNADP+ oxidoreductase | 4-methyl-3-oxo-pentanoyl-ACP + proton + Nicotinamide adenine dinucleotide phosphate - reduced ⇌ 4-methyl-3-hydroxy-pentanoyl-ACP + Nicotinamide adenine dinucleotide phosphate | cytoplasm | 1.1.1.100 | HMPREF1452_RS05320 or HMPREF1452_RS07485 | -
3-methylbutanoyl-ACPmalonyl-[acyl-carrier-protein] C-acyltransferase (decarboxylating) | 3-methylbutanoyl-ACP,isovaleryl-ACP + proton + Malonyl-[acyl-carrier protein] → 5-methyl-3-oxo-hexanoyl-ACP + acyl carrier protein + Carbon dioxide | cytoplasm | 2.3.1.41 | HMPREF1452_RS05330 and HMPREF1452_RS08860 | -
5-methyl-3-oxo-hexanoyl-ACPNADP+ oxidoreductase | 5-methyl-3-oxo-hexanoyl-ACP + proton + Nicotinamide adenine dinucleotide phosphate - reduced ⇌ 5-methyl-3-hydroxy-hexanoyl-ACP + Nicotinamide adenine dinucleotide phosphate | cytoplasm | 1.1.1.100 | HMPREF1452_RS07485 or HMPREF1452_RS05320 | -
5-methyl-3-hydroxy-hexanoyl-ACP hydro-lyase | 5-methyl-3-hydroxy-hexanoyl-ACP → 5-methyl-trans-hex-2-enoyl-ACP + Water | cytoplasm | 4.2.1.59 | - | -
5-methyl-trans-hex-2-enoyl-ACPNAD+ oxidoreductase (A-specific) | 5-methyl-trans-hex-2-enoyl-ACP + proton + Nicotinamide adenine dinucleotide - reduced → 5-methyl-hexanoyl-ACP + Nicotinamide adenine dinucleotide | cytoplasm | 1.3.1.9 | HMPREF1452_RS04120 | -
5-methyl-hexanoyl-ACPmalonyl-[acyl-carrier-protein] C-acyltransferase (decarboxylating) | 5-methyl-hexanoyl-ACP + proton + Malonyl-[acyl-carrier protein] → 7-methyl-3-oxo-octanoyl-ACP + acyl carrier protein + Carbon dioxide | cytoplasm | 2.3.1.41 | HMPREF1452_RS05330 and HMPREF1452_RS08860 | -
7-methyl-3-oxo-octanoyl-ACPNADP+ oxidoreductase | 7-methyl-3-oxo-octanoyl-ACP + proton + Nicotinamide adenine dinucleotide phosphate - reduced ⇌ 7-methyl-3-hydroxy-octanoyl-ACP + Nicotinamide adenine dinucleotide phosphate | cytoplasm | 1.1.1.100 | HMPREF1452_RS05320 or HMPREF1452_RS07485 | -
7-methyl-3-hydroxy-octanoyl-ACP hydro-lyase | 7-methyl-3-hydroxy-octanoyl-ACP → 7-methyl-trans-oct-2-enoyl-ACP + Water | cytoplasm | 4.2.1.59 | - | -
7-methyl-trans-oct-2-enoyl-ACPNAD+ oxidoreductase (A-specific) | 7-methyl-trans-oct-2-enoyl-ACP + proton + Nicotinamide adenine dinucleotide - reduced → 7-methyl-octanoyl-ACP + Nicotinamide adenine dinucleotide | cytoplasm | 1.3.1.9 | HMPREF1452_RS04120 | -
7-methyl-octanoyl-ACPmalonyl-[acyl-carrier-protein] C-acyltransferase (decarboxylating) | 7-methyl-octanoyl-ACP + proton + Malonyl-[acyl-carrier protein] → 9-methyl-3-oxo-decanoyl-ACP + acyl carrier protein + Carbon dioxide | cytoplasm | 2.3.1.41 | HMPREF1452_RS08860 and HMPREF1452_RS05330 | -
9-methyl-3-oxo-decanoyl-ACPNADP+ oxidoreductase | 9-methyl-3-oxo-decanoyl-ACP + proton + Nicotinamide adenine dinucleotide phosphate - reduced ⇌ 9-methyl-3-hydroxy-decanoyl-ACP + Nicotinamide adenine dinucleotide phosphate | cytoplasm | 1.1.1.100 | HMPREF1452_RS05320 or HMPREF1452_RS07485 | -
9-methyl-3-hydroxy-decanoyl-ACP hydro-lyase | 9-methyl-3-hydroxy-decanoyl-ACP → 9-methyl-trans-dec-2-enoyl-ACP + Water | cytoplasm | 4.2.1.59 | - | -
9-methyl-trans-dec-2-enoyl-ACPNAD+ oxidoreductase (A-specific) | 9-methyl-trans-dec-2-enoyl-ACP + proton + Nicotinamide adenine dinucleotide - reduced → 9-methyl-decanoyl-ACP + Nicotinamide adenine dinucleotide | cytoplasm | 1.3.1.9 | HMPREF1452_RS04120 | -
9-methyl-decanoyl-ACPmalonyl-[acyl-carrier-protein] C-acyltransferase (decarboxylating) | 9-methyl-decanoyl-ACP + proton + Malonyl-[acyl-carrier protein] → 11-methyl-3-oxo-dodecanoyl-ACP + acyl carrier protein + Carbon dioxide | cytoplasm | 2.3.1.41 | HMPREF1452_RS05330 and HMPREF1452_RS08860 | -
11-methyl-3-oxo-dodecanoyl-ACPNADP+ oxidoreductase | 11-methyl-3-oxo-dodecanoyl-ACP + proton + Nicotinamide adenine dinucleotide phosphate - reduced ⇌ 11-methyl-3-hydroxy-dodecanoyl-ACP + Nicotinamide adenine dinucleotide phosphate | cytoplasm | 1.1.1.100 | HMPREF1452_RS05320 or HMPREF1452_RS07485 | -
11-methyl-3-hydroxy-dodecanoyl-ACP hydro-lyase | 11-methyl-3-hydroxy-dodecanoyl-ACP → 11-methyl-trans-dodec-2-enoyl-ACP + Water | cytoplasm | 4.2.1.59 | - | -
11-methyl-trans-dodec-2-enoyl-ACPNAD+ oxidoreductase (A-specific) | 11-methyl-trans-dodec-2-enoyl-ACP + proton + Nicotinamide adenine dinucleotide - reduced → 11-methyl-dodecanoyl-ACP + Nicotinamide adenine dinucleotide | cytoplasm | 1.3.1.9 | HMPREF1452_RS04120 | -
11-methyl-dodecanoyl-ACPmalonyl-[acyl-carrier-protein] C-acyltransferase (decarboxylating) | 11-methyl-dodecanoyl-ACP + proton + Malonyl-[acyl-carrier protein] → 13-methyl-3-oxo-tetra-decanoyl-ACP + acyl carrier protein + Carbon dioxide | cytoplasm | 2.3.1.41 | HMPREF1452_RS08860 and HMPREF1452_RS05330 | -
13-methyl-3-oxo-tetra-decanoyl-ACPNADP+ oxidoreductase | 13-methyl-3-oxo-tetra-decanoyl-ACP + proton + Nicotinamide adenine dinucleotide phosphate - reduced ⇌ 13-methyl-3-hydroxy-tetra-decanoyl-ACP + Nicotinamide adenine dinucleotide phosphate | cytoplasm | 1.1.1.100 | HMPREF1452_RS05320 or HMPREF1452_RS07485 | -
13-methyl-3-hydroxy-tetra-decanoyl-ACP hydro-lyase | 13-methyl-3-hydroxy-tetra-decanoyl-ACP → 13-methyl-trans-tetra-dec-2-enoyl-ACP + Water | cytoplasm | 4.2.1.59 | - | -
13-methyl-trans-tetra-dec-2-enoyl-ACPNAD+ oxidoreductase (A-specific) | 13-methyl-trans-tetra-dec-2-enoyl-ACP + proton + Nicotinamide adenine dinucleotide - reduced → 13-methyl-tetra-decanoyl-ACP + Nicotinamide adenine dinucleotide | cytoplasm | 1.3.1.9 | HMPREF1452_RS04120 | -
13-methyl-tetra-decanoyl-ACPmalonyl-[acyl-carrier-protein] C-acyltransferase (decarboxylating) | 13-methyl-tetra-decanoyl-ACP + proton + Malonyl-[acyl-carrier protein] → 15-methyl-3-oxo-hexa-decanoyl-ACP + acyl carrier protein + Carbon dioxide | cytoplasm | 2.3.1.41 | HMPREF1452_RS05330 and HMPREF1452_RS08860 | -
15-methyl-3-oxo-hexa-decanoyl-ACPNADP+ oxidoreductase | 15-methyl-3-oxo-hexa-decanoyl-ACP + proton + Nicotinamide adenine dinucleotide phosphate - reduced ⇌ 15-methyl-3-hydroxy-hexa-decanoyl-ACP + Nicotinamide adenine dinucleotide phosphate | cytoplasm | 1.1.1.100 | HMPREF1452_RS05320 or HMPREF1452_RS07485 | -
15-methyl-3-hydroxy-hexa-decanoyl-ACP hydro-lyase | 15-methyl-3-hydroxy-hexa-decanoyl-ACP → 15-methyl-trans-hexa-dec-2-enoyl-ACP + Water | cytoplasm | 4.2.1.59 | - | -
15-methyl-trans-hexa-dec-2-enoyl-ACPNAD+ oxidoreductase (A-specific) | 15-methyl-trans-hexa-dec-2-enoyl-ACP + proton + Nicotinamide adenine dinucleotide - reduced → 15-methyl-hexa-decanoyl-ACP + Nicotinamide adenine dinucleotide | cytoplasm | 1.3.1.9 | HMPREF1452_RS04120 | -
4-methyl-3-oxo-hexanoyl-ACPmalonyl-[acyl-carrier-protein] C-acyltransferase (decarboxylating) | 2-methylbutanoyl-ACP,2-methylbutyryl-ACP + proton + Malonyl-[acyl-carrier protein] → 4-methyl-3-oxo-hexanoyl-ACP + acyl carrier protein + Carbon dioxide | cytoplasm | 2.3.1.41 | HMPREF1452_RS05330 and HMPREF1452_RS08860 | -
4-methyl-3-oxo-hexanoyl-ACPNADP+ oxidoreductase | 4-methyl-3-oxo-hexanoyl-ACP + proton + Nicotinamide adenine dinucleotide phosphate - reduced ⇌ 4-methyl-3-hydroxy-hexanoyl-ACP + Nicotinamide adenine dinucleotide phosphate | cytoplasm | 1.1.1.100 | HMPREF1452_RS05320 or HMPREF1452_RS07485 | -
4-methyl-3-hydroxy-hexanoyl-ACP hydro-lyase | 4-methyl-3-hydroxy-hexanoyl-ACP → 4-methyl-trans-hex-2-enoyl-ACP + Water | cytoplasm | 4.2.1.59 | - | -
4-methyl-trans-hex-2-enoyl-ACPNAD+ oxidoreductase (A-specific) | 4-methyl-trans-hex-2-enoyl-ACP + proton + Nicotinamide adenine dinucleotide - reduced → 4-methyl-hexanoyl-ACP + Nicotinamide adenine dinucleotide | cytoplasm | 1.3.1.9 | HMPREF1452_RS04120 | -
4-methyl-hexanoyl-ACPmalonyl-[acyl-carrier-protein] C-acyltransferase (decarboxylating) | 4-methyl-hexanoyl-ACP + proton + Malonyl-[acyl-carrier protein] → 6-methyl-3-oxo-octanoyl-ACP + acyl carrier protein + Carbon dioxide | cytoplasm | 2.3.1.41 | HMPREF1452_RS08860 and HMPREF1452_RS05330 | -
6-methyl-3-oxo-octanoyl-ACPNADP+ oxidoreductase | 6-methyl-3-oxo-octanoyl-ACP + proton + Nicotinamide adenine dinucleotide phosphate - reduced ⇌ 6-methyl-3-hydroxy-octanoyl-ACP + Nicotinamide adenine dinucleotide phosphate | cytoplasm | 1.1.1.100 | HMPREF1452_RS05320 or HMPREF1452_RS07485 | -
6-methyl-3-hydroxy-octanoyl-ACP hydro-lyase | 6-methyl-3-hydroxy-octanoyl-ACP → 6-methyl-trans-oct-2-enoyl-ACP + Water | cytoplasm | 4.2.1.59 | - | -
6-methyl-trans-oct-2-enoyl-ACPNAD+ oxidoreductase (A-specific) | 6-methyl-trans-oct-2-enoyl-ACP + proton + Nicotinamide adenine dinucleotide - reduced → 6-methyl-octanoyl-ACP + Nicotinamide adenine dinucleotide | cytoplasm | 1.3.1.9 | HMPREF1452_RS04120 | -
6-methyl-octanoyl-ACPmalonyl-[acyl-carrier-protein] C-acyltransferase (decarboxylating) | 6-methyl-octanoyl-ACP + proton + Malonyl-[acyl-carrier protein] → 8-methyl-3-oxo-decanoyl-ACP + acyl carrier protein + Carbon dioxide | cytoplasm | 2.3.1.41 | HMPREF1452_RS05330 and HMPREF1452_RS08860 | -
8-methyl-3-oxo-decanoyl-ACPNADP+ oxidoreductase | 8-methyl-3-oxo-decanoyl-ACP + proton + Nicotinamide adenine dinucleotide phosphate - reduced ⇌ 8-methyl-3-hydroxy-decanoyl-ACP + Nicotinamide adenine dinucleotide phosphate | cytoplasm | 1.1.1.100 | HMPREF1452_RS07485 or HMPREF1452_RS05320 | -
8-methyl-3-hydroxy-decanoyl-ACP hydro-lyase | 8-methyl-3-hydroxy-decanoyl-ACP → 8-methyl-trans-dec-2-enoyl-ACP + Water | cytoplasm | 4.2.1.59 | - | -
8-methyl-trans-dec-2-enoyl-ACPNAD+ oxidoreductase (A-specific) | 8-methyl-trans-dec-2-enoyl-ACP + proton + Nicotinamide adenine dinucleotide - reduced → 8-methyl-decanoyl-ACP + Nicotinamide adenine dinucleotide | cytoplasm | 1.3.1.9 | HMPREF1452_RS04120 | -
8-methyl-decanoyl-ACPmalonyl-[acyl-carrier-protein] C-acyltransferase (decarboxylating) | 8-methyl-decanoyl-ACP + proton + Malonyl-[acyl-carrier protein] → 10-methyl-3-oxo-dodecanoyl-ACP + acyl carrier protein + Carbon dioxide | cytoplasm | 2.3.1.41 | HMPREF1452_RS08860 and HMPREF1452_RS05330 | -
10-methyl-3-oxo-dodecanoyl-ACPNADP+ oxidoreductase | 10-methyl-3-oxo-dodecanoyl-ACP + proton + Nicotinamide adenine dinucleotide phosphate - reduced ⇌ 10-methyl-3-hydroxy-dodecanoyl-ACP + Nicotinamide adenine dinucleotide phosphate | cytoplasm | 1.1.1.100 | HMPREF1452_RS05320 or HMPREF1452_RS07485 | -
10-methyl-3-hydroxy-dodecanoyl-ACP hydro-lyase | 10-methyl-3-hydroxy-dodecanoyl-ACP → 10-methyl-trans-dodec-2-enoyl-ACP + Water | cytoplasm | 4.2.1.59 | - | -
10-methyl-trans-dodec-2-enoyl-ACPNAD+ oxidoreductase (A-specific) | 10-methyl-trans-dodec-2-enoyl-ACP + proton + Nicotinamide adenine dinucleotide - reduced → 10-methyl-dodecanoyl-ACP + Nicotinamide adenine dinucleotide | cytoplasm | 1.3.1.9 | HMPREF1452_RS04120 | -
10-methyl-dodecanoyl-ACPmalonyl-[acyl-carrier-protein] C-acyltransferase (decarboxylating) | 10-methyl-dodecanoyl-ACP + proton + Malonyl-[acyl-carrier protein] → 12-methyl-3-oxo-tetra-decanoyl-ACP + acyl carrier protein + Carbon dioxide | cytoplasm | 2.3.1.41 | HMPREF1452_RS08860 and HMPREF1452_RS05330 | -
12-methyl-3-oxo-tetra-decanoyl-ACPNADP+ oxidoreductase | 12-methyl-3-oxo-tetra-decanoyl-ACP + proton + Nicotinamide adenine dinucleotide phosphate - reduced ⇌ 12-methyl-3-hydroxy-tetra-decanoyl-ACP + Nicotinamide adenine dinucleotide phosphate | cytoplasm | 1.1.1.100 | HMPREF1452_RS07485 or HMPREF1452_RS05320 | -
12-methyl-3-hydroxy-tetra-decanoyl-ACP hydro-lyase | 12-methyl-3-hydroxy-tetra-decanoyl-ACP → 12-methyl-trans-tetra-dec-2-enoyl-ACP + Water | cytoplasm | 4.2.1.59 | - | -
12-methyl-trans-tetra-dec-2-enoyl-ACPNAD+ oxidoreductase (A-specific) | 12-methyl-trans-tetra-dec-2-enoyl-ACP + proton + Nicotinamide adenine dinucleotide - reduced → 12-methyl-tetra-decanoyl-ACP + Nicotinamide adenine dinucleotide | cytoplasm | 1.3.1.9 | HMPREF1452_RS04120 | -
12-methyl-tetra-decanoyl-ACPmalonyl-[acyl-carrier-protein] C-acyltransferase (decarboxylating) | 12-methyl-tetra-decanoyl-ACP + proton + Malonyl-[acyl-carrier protein] → 14-methyl-3-oxo-hexa-decanoyl-ACP + acyl carrier protein + Carbon dioxide | cytoplasm | 2.3.1.41 | HMPREF1452_RS08860 and HMPREF1452_RS05330 | -
14-methyl-3-oxo-hexa-decanoyl-ACPNADP+ oxidoreductase | 14-methyl-3-oxo-hexa-decanoyl-ACP + proton + Nicotinamide adenine dinucleotide phosphate - reduced ⇌ 14-methyl-3-hydroxy-hexa-decanoyl-ACP + Nicotinamide adenine dinucleotide phosphate | cytoplasm | 1.1.1.100 | HMPREF1452_RS05320 or HMPREF1452_RS07485 | -
14-methyl-3-hydroxy-hexa-decanoyl-ACP hydro-lyase | 14-methyl-3-hydroxy-hexa-decanoyl-ACP → 14-methyl-trans-hexa-dec-2-enoyl-ACP + Water | cytoplasm | 4.2.1.59 | - | -
14-methyl-trans-hexa-dec-2-enoyl-ACPNAD+ oxidoreductase (A-specific) | 14-methyl-trans-hexa-dec-2-enoyl-ACP + proton + Nicotinamide adenine dinucleotide - reduced → 14-methyl-hexa-decanoyl-ACP + Nicotinamide adenine dinucleotide | cytoplasm | 1.3.1.9 | HMPREF1452_RS04120 | -
10-methyl-trans-undec-2-enoyl-ACPNAD+ oxidoreductase (A-specific) | 10-methyl-trans-undec-2-enoyl-ACP + proton + Nicotinamide adenine dinucleotide - reduced → 10-methyl-undecanoyl-ACP + Nicotinamide adenine dinucleotide | cytoplasm | 1.3.1.9 | HMPREF1452_RS04120 | -
10-methyl-undecanoyl-ACPmalonyl-[acyl-carrier-protein] C-acyltransferase (decarboxylating) | 10-methyl-undecanoyl-ACP + proton + Malonyl-[acyl-carrier protein] → 12-methyl-3-oxo-tridecanoyl-ACP + acyl carrier protein + Carbon dioxide | cytoplasm | 2.3.1.41 | HMPREF1452_RS05330 and HMPREF1452_RS08860 | -
12-methyl-3-oxo-tridecanoyl-ACPNADP+ oxidoreductase | 12-methyl-3-oxo-tridecanoyl-ACP + proton + Nicotinamide adenine dinucleotide phosphate - reduced ⇌ 12-methyl-3-hydroxy-tridecanoyl-ACP + Nicotinamide adenine dinucleotide phosphate | cytoplasm | 1.1.1.100 | HMPREF1452_RS07485 or HMPREF1452_RS05320 | -
12-methyl-trans-tridec-2-enoyl-ACPNAD+ oxidoreductase (A-specific) | 12-methyl-trans-tridec-2-enoyl-ACP + proton + Nicotinamide adenine dinucleotide - reduced → 12-methyl-tridecanoyl-ACP + Nicotinamide adenine dinucleotide | cytoplasm | 1.3.1.9 | HMPREF1452_RS04120 | -
12-methyl-tridecanoyl-ACPmalonyl-[acyl-carrier-protein] C-acyltransferase (decarboxylating) | 12-methyl-tridecanoyl-ACP + proton + Malonyl-[acyl-carrier protein] → 14-methyl-3-oxo-pentadecanoyl-ACP + acyl carrier protein + Carbon dioxide | cytoplasm | 2.3.1.41 | HMPREF1452_RS08860 and HMPREF1452_RS05330 | -
14-methyl-3-oxo-pentadecanoyl-ACPNADP+ oxidoreductase | 14-methyl-3-oxo-pentadecanoyl-ACP + proton + Nicotinamide adenine dinucleotide phosphate - reduced ⇌ 14-methyl-3-hydroxy-pentadecanoyl-ACP + Nicotinamide adenine dinucleotide phosphate | cytoplasm | 1.1.1.100 | HMPREF1452_RS05320 or HMPREF1452_RS07485 | -
14-methyl-trans-pentadec-2-enoyl-ACPNAD+ oxidoreductase (A-specific) | 14-methyl-trans-pentadec-2-enoyl-ACP + proton + Nicotinamide adenine dinucleotide - reduced → 14-methyl-pentadecanoyl-ACP + Nicotinamide adenine dinucleotide | cytoplasm | 1.3.1.9 | HMPREF1452_RS04120 | -
4-methyl-trans-pent-2-enoyl-ACPNAD+ oxidoreductase (A-specific) | 4-methyl-trans-pent-2-enoyl-ACP + proton + Nicotinamide adenine dinucleotide - reduced → 4-methyl-pentanoyl-ACP + Nicotinamide adenine dinucleotide | cytoplasm | 1.3.1.9 | HMPREF1452_RS04120 | -
4-methyl-pentanoyl-ACPmalonyl-[acyl-carrier-protein] C-acyltransferase (decarboxylating) | 4-methyl-pentanoyl-ACP + proton + Malonyl-[acyl-carrier protein] → 6-methyl-3-oxo-heptanoyl-ACP + acyl carrier protein + Carbon dioxide | cytoplasm | 2.3.1.41 | HMPREF1452_RS05330 and HMPREF1452_RS08860 | -
6-methyl-3-oxo-heptanoyl-ACPNADP+ oxidoreductase | 6-methyl-3-oxo-heptanoyl-ACP + proton + Nicotinamide adenine dinucleotide phosphate - reduced ⇌ 6-methyl-3-hydroxy-heptanoyl-ACP + Nicotinamide adenine dinucleotide phosphate | cytoplasm | 1.1.1.100 | HMPREF1452_RS05320 or HMPREF1452_RS07485 | -
6-methyl-trans-hept-2-enoyl-ACPNAD+ oxidoreductase (A-specific) | 6-methyl-trans-hept-2-enoyl-ACP + proton + Nicotinamide adenine dinucleotide - reduced → 6-methyl-heptanoyl-ACP + Nicotinamide adenine dinucleotide | cytoplasm | 1.3.1.9 | HMPREF1452_RS04120 | -
6-methyl-heptanoyl-ACPmalonyl-[acyl-carrier-protein] C-acyltransferase (decarboxylating) | 6-methyl-heptanoyl-ACP + proton + Malonyl-[acyl-carrier protein] → 8-methyl-3-oxo-nonanoyl-ACP + acyl carrier protein + Carbon dioxide | cytoplasm | 2.3.1.41 | HMPREF1452_RS05330 and HMPREF1452_RS08860 | -
8-methyl-3-oxo-nonanoyl-ACPNADP+ oxidoreductase | 8-methyl-3-oxo-nonanoyl-ACP + proton + Nicotinamide adenine dinucleotide phosphate - reduced ⇌ 8-methyl-3-hydroxy-nonanoyl-ACP + Nicotinamide adenine dinucleotide phosphate | cytoplasm | 1.1.1.100 | HMPREF1452_RS07485 or HMPREF1452_RS05320 | -
8-methyl-trans-non-2-enoyl-ACPNAD+ oxidoreductase (A-specific) | 8-methyl-trans-non-2-enoyl-ACP + proton + Nicotinamide adenine dinucleotide - reduced → 8-methyl-nonanoyl-ACP + Nicotinamide adenine dinucleotide | cytoplasm | 1.3.1.9 | HMPREF1452_RS04120 | -
8-methyl-nonanoyl-ACPmalonyl-[acyl-carrier-protein] C-acyltransferase (decarboxylating) | 8-methyl-nonanoyl-ACP + proton + Malonyl-[acyl-carrier protein] → 10-methyl-3-oxo-undecanoyl-ACP + acyl carrier protein + Carbon dioxide | cytoplasm | 2.3.1.41 | HMPREF1452_RS08860 and HMPREF1452_RS05330 | -
10-methyl-3-oxo-undecanoyl-ACPNADP+ oxidoreductase | 10-methyl-3-oxo-undecanoyl-ACP + proton + Nicotinamide adenine dinucleotide phosphate - reduced ⇌ 10-methyl-3-hydroxy-undecanoyl-ACP + Nicotinamide adenine dinucleotide phosphate | cytoplasm | 1.1.1.100 | HMPREF1452_RS05320 or HMPREF1452_RS07485 | -
beta-ketoacyl-ACP synthase | Acetyl-ACP + proton + Malonyl-[acyl-carrier protein] → acyl carrier protein + Acetoacetyl-ACP + Carbon dioxide | cytoplasm | 2.3.1.41 | HMPREF1452_RS05330 and HMPREF1452_RS08860 | -
3-oxoacyl-[acyl-carrier-protein] reductase (n-C4:0) | Acetoacetyl-ACP + proton + Nicotinamide adenine dinucleotide phosphate - reduced ⇌ (3R)-3-Hydroxyacyl-[acyl-carrier protein] + Nicotinamide adenine dinucleotide phosphate | cytoplasm | 1.1.1.100 | HMPREF1452_RS05320 or HMPREF1452_RS07485 or WP_001953230.1 | -
3-hydroxyacyl-[acyl-carrier-protein] dehydratase (n-C4:0) | (3R)-3-Hydroxyacyl-[acyl-carrier protein] → But-2-enoyl-[acyl-carrier protein] + Water | cytoplasm | 4.2.1.59 | - | -
enoyl-[acyl-carrier-protein] reductase (NADH) (n-C4:0) | But-2-enoyl-[acyl-carrier protein] + proton + Nicotinamide adenine dinucleotide - reduced → Butyryl-ACP (n-C4:0ACP) + Nicotinamide adenine dinucleotide | cytoplasm | 1.3.1.9 | HMPREF1452_RS04120 | -
3-oxoacyl-[acyl-carrier-protein] synthase (n-C6:0) | Butyryl-ACP (n-C4:0ACP) + proton + Malonyl-[acyl-carrier protein] → 3-Oxohexanoyl-[acyl-carrier protein] + acyl carrier protein + Carbon dioxide | cytoplasm | 2.3.1.41 | HMPREF1452_RS08860 and HMPREF1452_RS05330 | -
3-oxoacyl-[acyl-carrier-protein] reductase (n-C6:0) | 3-Oxohexanoyl-[acyl-carrier protein] + proton + Nicotinamide adenine dinucleotide phosphate - reduced ⇌ (R)-3-Hydroxyhexanoyl-[acyl-carrier protein] + Nicotinamide adenine dinucleotide phosphate | cytoplasm | 1.1.1.100 | HMPREF1452_RS07485 or HMPREF1452_RS05320 or WP_001953230.1 | -
3-hydroxyacyl-[acyl-carrier-protein] dehydratase (n-C6:0) | (R)-3-Hydroxyhexanoyl-[acyl-carrier protein] → Water + trans-Hex-2-enoyl-[acyl-carrier protein] | cytoplasm | 4.2.1.59 | - | -
enoyl-[acyl-carrier-protein] reductase (NADH) (n-C6:0) | proton + Nicotinamide adenine dinucleotide - reduced + trans-Hex-2-enoyl-[acyl-carrier protein] → Hexanoyl-ACP (n-C6:0ACP) + Nicotinamide adenine dinucleotide | cytoplasm | 1.3.1.9 | HMPREF1452_RS04120 | -
3-oxoacyl-[acyl-carrier-protein] synthase (n-C8:0) | proton + Hexanoyl-ACP (n-C6:0ACP) + Malonyl-[acyl-carrier protein] → 3-Oxooctanoyl-[acyl-carrier protein] + acyl carrier protein + Carbon dioxide | cytoplasm | 2.3.1.41 | HMPREF1452_RS05330 and HMPREF1452_RS08860 | -
3-oxoacyl-[acyl-carrier-protein] reductase (n-C8:0) | 3-Oxooctanoyl-[acyl-carrier protein] + proton + Nicotinamide adenine dinucleotide phosphate - reduced ⇌ (R)-3-Hydroxyoctanoyl-[acyl-carrier protein] + Nicotinamide adenine dinucleotide phosphate | cytoplasm | 1.1.1.100 | HMPREF1452_RS07485 or HMPREF1452_RS05320 or WP_001953230.1 | -
3-hydroxyacyl-[acyl-carrier-protein] dehydratase (n-C8:0) | (R)-3-Hydroxyoctanoyl-[acyl-carrier protein] → Water + trans-Oct-2-enoyl-[acyl-carrier protein] | cytoplasm | 4.2.1.59 | - | -
enoyl-[acyl-carrier-protein] reductase (NADH) (n-C8:0) | proton + Nicotinamide adenine dinucleotide - reduced + trans-Oct-2-enoyl-[acyl-carrier protein] → Nicotinamide adenine dinucleotide + Octanoyl-ACP (n-C8:0ACP) | cytoplasm | 1.3.1.9 | HMPREF1452_RS04120 | -
3-oxoacyl-[acyl-carrier-protein] synthase (n-C10:0) | proton + Malonyl-[acyl-carrier protein] + Octanoyl-ACP (n-C8:0ACP) → 3-Oxodecanoyl-[acyl-carrier protein] + acyl carrier protein + Carbon dioxide | cytoplasm | 2.3.1.41 | HMPREF1452_RS08860 and HMPREF1452_RS05330 | -
3-oxoacyl-[acyl-carrier-protein] reductase (n-C10:0) | 3-Oxodecanoyl-[acyl-carrier protein] + proton + Nicotinamide adenine dinucleotide phosphate - reduced ⇌ (R)-3-Hydroxydecanoyl-[acyl-carrier protein] + Nicotinamide adenine dinucleotide phosphate | cytoplasm | 1.1.1.100 | HMPREF1452_RS07485 or HMPREF1452_RS05320 or WP_001953230.1 | -
3-hydroxyacyl-[acyl-carrier-protein] dehydratase (n-C10:0) | (R)-3-Hydroxydecanoyl-[acyl-carrier protein] → Water + trans-Dec-2-enoyl-[acyl-carrier protein] | cytoplasm | 4.2.1.59 | - | -
enoyl-[acyl-carrier-protein] reductase (NADH) (n-C10:0) | proton + Nicotinamide adenine dinucleotide - reduced + trans-Dec-2-enoyl-[acyl-carrier protein] → Decanoyl-ACP (n-C10:0ACP) + Nicotinamide adenine dinucleotide | cytoplasm | 1.3.1.9 | HMPREF1452_RS04120 | -
3-oxoacyl-[acyl-carrier-protein] synthase (n-C12:0) | Decanoyl-ACP (n-C10:0ACP) + proton + Malonyl-[acyl-carrier protein] → 3-Oxododecanoyl-[acyl-carrier protein] + acyl carrier protein + Carbon dioxide | cytoplasm | 2.3.1.41 | HMPREF1452_RS08860 and HMPREF1452_RS05330 | -
3-oxoacyl-[acyl-carrier-protein] reductase (n-C12:0) | 3-Oxododecanoyl-[acyl-carrier protein] + proton + Nicotinamide adenine dinucleotide phosphate - reduced ⇌ (R)-3-Hydroxydodecanoyl-[acyl-carrier protein] + Nicotinamide adenine dinucleotide phosphate | cytoplasm | 1.1.1.100 | HMPREF1452_RS05320 or HMPREF1452_RS07485 or WP_001953230.1 | -
3-hydroxyacyl-[acyl-carrier-protein] dehydratase (n-C12:0) | (R)-3-Hydroxydodecanoyl-[acyl-carrier protein] → Water + trans-Dodec-2-enoyl-[acyl-carrier protein] | cytoplasm | 4.2.1.59 | - | -
enoyl-[acyl-carrier-protein] reductase (NADH) (n-C12:0) | proton + Nicotinamide adenine dinucleotide - reduced + trans-Dodec-2-enoyl-[acyl-carrier protein] → Dodecanoyl-ACP (n-C12:0ACP) + Nicotinamide adenine dinucleotide | cytoplasm | 1.3.1.9 | HMPREF1452_RS04120 | -
3-oxoacyl-[acyl-carrier-protein] synthase (n-C14:0) | Dodecanoyl-ACP (n-C12:0ACP) + proton + Malonyl-[acyl-carrier protein] → 3-Oxotetradecanoyl-[acyl-carrier protein] + acyl carrier protein + Carbon dioxide | cytoplasm | 2.3.1.41 | HMPREF1452_RS08860 and HMPREF1452_RS05330 | -
3-oxoacyl-[acyl-carrier-protein] reductase (n-C14:0) | 3-Oxotetradecanoyl-[acyl-carrier protein] + proton + Nicotinamide adenine dinucleotide phosphate - reduced ⇌ (R)-3-Hydroxytetradecanoyl-[acyl-carrier protein] + Nicotinamide adenine dinucleotide phosphate | cytoplasm | 1.1.1.100 | HMPREF1452_RS05320 or HMPREF1452_RS07485 or WP_001953230.1 | -
3-hydroxyacyl-[acyl-carrier-protein] dehydratase (n-C14:0) | (R)-3-Hydroxytetradecanoyl-[acyl-carrier protein] → Water + trans-Tetradec-2-enoyl-[acyl-carrier protein] | cytoplasm | 4.2.1.59 | - | -
enoyl-[acyl-carrier-protein] reductase (NADH) (n-C14:0) | proton + Nicotinamide adenine dinucleotide - reduced + trans-Tetradec-2-enoyl-[acyl-carrier protein] → Myristoyl-ACP (n-C14:0ACP) + Nicotinamide adenine dinucleotide | cytoplasm | 1.3.1.9 | HMPREF1452_RS04120 | -
3-oxoacyl-[acyl-carrier-protein] synthase (n-C16:0) | proton + Malonyl-[acyl-carrier protein] + Myristoyl-ACP (n-C14:0ACP) → 3-Oxohexadecanoyl-[acyl-carrier protein] + acyl carrier protein + Carbon dioxide | cytoplasm | 2.3.1.41 | HMPREF1452_RS08860 and HMPREF1452_RS05330 | -
3-oxoacyl-[acyl-carrier-protein] reductase (n-C16:0) | 3-Oxohexadecanoyl-[acyl-carrier protein] + proton + Nicotinamide adenine dinucleotide phosphate - reduced ⇌ R-3-hydroxypalmitoyl-[acyl-carrier protein] + Nicotinamide adenine dinucleotide phosphate | cytoplasm | 1.1.1.100 | HMPREF1452_RS05320 or HMPREF1452_RS07485 or WP_001953230.1 | -
3-hydroxyacyl-[acyl-carrier-protein] dehydratase (n-C16:0) | R-3-hydroxypalmitoyl-[acyl-carrier protein] → Water + trans-Hexadec-2-enoyl-[acyl-carrier protein] | cytoplasm | 4.2.1.59 | - | -
enoyl-[acyl-carrier-protein] reductase (NADH) (n-C16:0) | proton + Nicotinamide adenine dinucleotide - reduced + trans-Hexadec-2-enoyl-[acyl-carrier protein] → Nicotinamide adenine dinucleotide + Palmitoyl-ACP (n-C16:0ACP) | cytoplasm | 1.3.1.9 | HMPREF1452_RS04120 | -
3-oxoacyl-[acyl-carrier-protein] synthase (n-C18:0) | proton + Malonyl-[acyl-carrier protein] + Palmitoyl-ACP (n-C16:0ACP) → 3-Oxooctadecanoyl-[acyl-carrier protein] + acyl carrier protein + Carbon dioxide | cytoplasm | 2.3.1.41 | HMPREF1452_RS08860 and HMPREF1452_RS05330 | -
3-oxoacyl-[acyl-carrier-protein] reductase (n-C18:0) | 3-Oxooctadecanoyl-[acyl-carrier protein] + proton + Nicotinamide adenine dinucleotide phosphate - reduced ⇌ (R)-3-Hydroxyoctadecanoyl-[acyl-carrier protein] + Nicotinamide adenine dinucleotide phosphate | cytoplasm | 1.1.1.100 | HMPREF1452_RS05320 or HMPREF1452_RS07485 | -
3-hydroxyacyl-[acyl-carrier-protein] dehydratase (n-C18:0) | (R)-3-Hydroxyoctadecanoyl-[acyl-carrier protein] → Water + trans-octadec-2-enoyl-[acyl-carrier protein] | cytoplasm | 4.2.1.59 | - | -
enoyl-[acyl-carrier-protein] reductase (NADH) (n-C18:0) | proton + Nicotinamide adenine dinucleotide - reduced + trans-octadec-2-enoyl-[acyl-carrier protein] → Nicotinamide adenine dinucleotide + Octadecanoyl-ACP (n-C18:0ACP) | cytoplasm | 1.3.1.9 | HMPREF1452_RS04120 | -
Fatty Acid Synthase Polyunsaturated Fatty Acid Biosynthesis | 3-Oxostearoyl-ACP + proton + Nicotinamide adenine dinucleotide phosphate - reduced → 3-Hydroxystearoyl-ACP + Nicotinamide adenine dinucleotide phosphate | cytoplasm | 2.3.1.85 | WP_001953230.1 | -